L-threonine degradation I in Oribacterium sp. P6A1
Subsystem of Oribacterium_sp._P6A1_[OrispP6A1_FD]-draft (thh32/MiMiC2), a genome-scale metabolic model of Oribacterium sp. P6A1. It holds 3 reactions and 3 genes.

- L-Serine => NH3 + Pyruvate in the cytosol. L-serine ammonia-lyase (EC 4.3.1.19, 4.2.1.16), encoded by scaffold00001_12845_11679 or scaffold00009_61924_61244.
- L-Threonine => NH3 + 2-Oxobutyrate in the cytosol. L-threonine ammonia-lyase (2-oxobutanoate-forming) (EC 4.3.1.19, 4.2.1.16), encoded by scaffold00001_12845_11679.
- H+ + ATP + Isobutyrate <=> ADP + 2-Methylpropionyl phosphate in the cytosol. ATP:branched-chain-fatty-acid 1-phosphotransferase (EC 2.7.2.7, 2.7.2.1, 2.7.2.15, 2.7.2.14), encoded by scaffold00021_34467_35516.